One subsystem of MYb121 (Mvgnu/glyclact), a genome-scale metabolic model of an organism or community that the file does not name: 18 reactions and 37 genes.
The model file names no subsystems; reactions are grouped by the subsystem or pathway that their identifiers have in BiGG, VMH, KEGG or MetaCyc, so a group may be only a fragment of its pathway.

1. Alanyl aminopeptidase (cys-gly), EC 3.4.11.1, 3.4.11.2, 3.4.11.23, 3.4.13.-, 3.4.13.18
   Cys Gly + H2O => L-Cysteine + Glycine  (cytosol)
   Genes: IDEJOOOH_00765 or IDEJOOOH_01457 or IDEJOOOH_02270 or IDEJOOOH_03571 or IDEJOOOH_03679 or IDEJOOOH_03680 or IDEJOOOH_04247
   Rhea 28783, 28784; KEGG R00899; MetaNetX MNXR95828

2. Cysteine Desulfhydrase, EC 4.4.1.1, 4.4.1.28, 4.4.1.8
   L-Cysteine + H2O => Hydrogen sulfide + Ammonium + Pyruvate  (cytosol)
   Genes: IDEJOOOH_01733 or IDEJOOOH_01890 or IDEJOOOH_02447 or IDEJOOOH_03447 or IDEJOOOH_03538
   Rhea 24931, 24932; KEGG R00782; MetaNetX MNXR96994

3. Cysteine synthase, EC 2.5.1.47, 2.5.1.65
   O-Acetyl-L-serine + Hydrogen sulfide => Acetate + L-Cysteine + H+  (cytosol)
   Genes: IDEJOOOH_00232 or IDEJOOOH_01316 or IDEJOOOH_03767 or IDEJOOOH_03783
   Rhea 14829, 14830; KEGG R00897; MetaNetX MNXR97007

4. Cysteine desulfurase
   L-Cysteine <=> L-Alanine + Sulfur  (cytosol)
   Genes: IDEJOOOH_03679
   MetaNetX MNXR138195

5. Cysteine transaminase, EC 2.6.1.1, 2.6.1.3
   2-Oxoglutarate + L-Cysteine => L-Glutamate + Mercaptopyruvate  (cytosol)
   Genes: IDEJOOOH_00769 or IDEJOOOH_02364
   Rhea 17441, 17442; KEGG R00895, R00896; MetaNetX MNXR96990

6. 3-mercaptopyruvate sulfurtransferase, EC 2.8.1.2
   Hydrogen cyanide + Mercaptopyruvate => H+ + Pyruvate + Thiocyanate  (cytosol)
   Genes: IDEJOOOH_01926 or IDEJOOOH_03087 or IDEJOOOH_03682
   Rhea 21740, 21741; KEGG R03106; MetaNetX MNXR138585

7. Cysteine synthase, EC 2.5.1.47, 2.5.1.65
   O-Acetyl-L-serine + Hydrogen sulfide => Acetate + L-Cysteine + H+  (cytosol)
   Genes: IDEJOOOH_00232
   Rhea 14829, 14830; KEGG R00897; MetaNetX MNXR97007

8. D-cysteine desulfhydrase, EC 4.4.1.15
   D-Cysteine + H2O => Hydrogen sulfide + Ammonium + Pyruvate  (cytosol)
   Genes: IDEJOOOH_01890
   Rhea 11268, 11269; KEGG R01874; MetaNetX MNXR96992

9. Sulfate adenyltransferase, EC 2.7.7.4
   ATP + GTP + H2O + Sulfate => Adenosine 5'-phosphosulfate + GDP + Phosphate + Diphosphate  (cytosol)
   Genes: IDEJOOOH_02154 and IDEJOOOH_02155
   MetaNetX MNXR104241

10. Adenylyl-sulfate kinase, EC 2.7.1.25
   Adenosine 5'-phosphosulfate + ATP => ADP + H+ + 3'-Phosphoadenylyl sulfate  (cytosol)
   Genes: IDEJOOOH_02153
   Rhea 24152, 24153; KEGG R00509; MetaNetX MNXR95159

11. Phosphoadenylyl-sulfate reductase (thioredoxin), EC 1.8.4.8
   3'-Phosphoadenylyl sulfate + Reduced thioredoxin => 2 H+ + Adenosine 3',5'-bisphosphate + Sulfite + Oxidized thioredoxin  (cytosol)
   Genes: IDEJOOOH_01257 or IDEJOOOH_01399 or IDEJOOOH_03609 or IDEJOOOH_04449 or (IDEJOOOH_02159 and IDEJOOOH_03609) or (IDEJOOOH_02159 and IDEJOOOH_04449)
   KEGG R02021; MetaNetX MNXR102376

12. 3',5'-bisphosphate nucleotidase, EC 3.1.3.7, 3.1.3.97
   H2O + Adenosine 3',5'-bisphosphate => AMP + Phosphate  (cytosol)
   Genes: IDEJOOOH_01802 or IDEJOOOH_03956
   Rhea 10040, 10041; KEGG R00188; MetaNetX MNXR96321

13. Sulfite reductase (NADPH2), EC 1.8.1.2
   5 H+ + 3 NADPH + Sulfite => 3 H2O + Hydrogen sulfide + 3 NADP+  (cytosol)
   Genes: IDEJOOOH_02160 and IDEJOOOH_02161
   Rhea 13801, 13802; KEGG R00858; MetaNetX MNXR104650

14. Phosphoadenylyl-sulfate reductase (glutaredoxin), EC 1.8.4.8
   Glutaredoxin (reduced) + 3'-Phosphoadenylyl sulfate => Glutaredoxin (oxidized) + 2 H+ + Adenosine 3',5'-bisphosphate + Sulfite  (cytosol)
   Genes: IDEJOOOH_00380 or IDEJOOOH_00830 or IDEJOOOH_02159 or (IDEJOOOH_00380 and IDEJOOOH_02159) or (IDEJOOOH_00658 and IDEJOOOH_02159) or (IDEJOOOH_00830 and IDEJOOOH_02159)
   MetaNetX MNXR102377

15. Serine O-acetyltransferase, EC 2.3.1.30
   Acetyl-CoA + L-Serine <=> O-Acetyl-L-serine + CoA  (cytosol)
   Genes: IDEJOOOH_04328
   Rhea 24560, 24561; KEGG R00586; MetaNetX MNXR104275

16. Cysteine synthase  Thiosulfate, EC 2.5.1.47, 2.5.1.49, 4.2.99.8
   O-Acetyl-L-serine + Reduced thioredoxin + Thiosulfate => Acetate + L-Cysteine + H+ + Sulfite + Oxidized thioredoxin  (cytosol)
   Genes: IDEJOOOH_00232
   KEGG R04859; MetaNetX MNXR95636

17. O-acetyl-L-serine sulfhydrylase, EC 2.5.1.47
   O-Acetyl-L-serine + Thiosulfate => Acetate + S-Sulfo-L-cysteine  (cytosol)
   Genes: IDEJOOOH_00232 or IDEJOOOH_03767
   Rhea 30891, 30892; KEGG R03132; MetaNetX MNXR95415

18. S-sulfo-L-cysteine sulfite lyase
   2 Reduced glutathione + S-Sulfo-L-cysteine => L-Cysteine + Oxidized glutathione + H+ + Sulfite  (cytosol)
   MetaNetX MNXR104299

Subsystem: Cysteine Metabolism